AGORA2 Clostridium sp Marseille P299: Glycolysis/gluconeogenesis
Organism: Clostridium sp Marseille P299
27 reactions and 25 genes.

1. alcohol dehydrogenase (ethanol) (ALCD2x), EC 1.1.1.1, 1.1.1.71
   Ethanol + NAD+ <-> Acetaldehyde + H+ + NADH  (cytosol)
   Genes: BN4220_RS16225 or BN4220_RS03665

2. Aldehyde Dehydrogenase (Acetaldehyde, NAD) (ALDD2x), EC 1.2.1.3, 1.2.1.5
   Acetaldehyde + H2O + NAD+ -> Acetate + 2 H+ + NADH  (cytosol)
   Genes: BN4220_RS04995

3. Aldehyde Dehydrogenase (Acetaldehyde, NADP) (ALDD2y), EC 1.2.1.-, 1.2.1.4, 1.2.1.5
   Acetaldehyde + H2O + NADP+ -> Acetate + 2 H+ + NADPH  (cytosol)
   Genes: BN4220_RS17455

4. aldehyde dehydrogenase D glyceraldehyde NAD (ALDD8x)
   D-Glyceraldehyde + H2O + NAD+ -> D-glycerate + 2 H+ + NADH  (cytosol)
   Genes: BN4220_RS04995

5. Enolase (ENO), EC 4.2.1.11
   D-Glycerate 2-phosphate <-> H2O + Phosphoenolpyruvate  (cytosol)
   Genes: BN4220_RS04795 or BN4220_RS05120

6. Pyruvate Kinase (PYK), EC 2.7.1.40
   ADP + H+ + Phosphoenolpyruvate -> ATP + Pyruvate  (cytosol)
   Genes: BN4220_RS01815 or BN4220_RS04405

7. L-Lactate Dehydrogenase (LDH_L), EC 1.1.1.27
   L-lactate + NAD+ <-> H+ + NADH + Pyruvate  (cytosol)
   Genes: BN4220_RS17630

8. Pyruvate,phosphate dikinase. (PPDK), EC 2.7.9.1
   ATP + phosphate + Pyruvate -> AMP + H+ + Phosphoenolpyruvate + Diphosphate  (cytosol)
   Genes: BN4220_RS07180

9. GTP:Pyruvate O2-Phosphotransferase (r0122), EC 2.7.1.40
   GDP + H+ + Phosphoenolpyruvate -> GTP + Pyruvate  (cytosol)
   Genes: BN4220_RS01815 or BN4220_RS04405

10. CTP:Pyruvate O2-Phosphotransferase (r0153), EC 2.7.1.40
   CDP + H+ + Phosphoenolpyruvate -> CTP + Pyruvate  (cytosol)
   Genes: BN4220_RS01815 or BN4220_RS04405

11. UTP:Pyruvate O2-Phosphotransferase (r0165), EC 2.7.1.40
   H+ + Phosphoenolpyruvate + UDP -> Pyruvate + UTP  (cytosol)
   Genes: BN4220_RS01815 or BN4220_RS04405

12. DATP:Pyruvate O2-Phosphotransferase (r0280), EC 2.7.1.40
   dADP + H+ + Phosphoenolpyruvate -> dATP + Pyruvate  (cytosol)
   Genes: BN4220_RS04405 or BN4220_RS01815

13. DATP:Pyruvate O2-Phosphotransferase (r0413), EC 2.7.1.40
   dGDP + H+ + Phosphoenolpyruvate -> dGTP + Pyruvate  (cytosol)
   Genes: BN4220_RS01815 or BN4220_RS04405

14. fructose-1-phosphate kinase (FRUK), EC 2.7.1.56
   ATP + D-Fructose 1-phosphate -> ADP + D-Fructose 1,6-bisphosphate + H+  (cytosol)
   Genes: BN4220_RS03425

15. Fructose-Bisphosphate Aldolase (FBA), EC 4.1.2.13
   D-Fructose 1,6-bisphosphate <-> Dihydroxyacetone phosphate + Glyceraldehyde 3-phosphate  (cytosol)
   Genes: BN4220_RS02135

16. Triose-Phosphate Isomerase (TPI), EC 5.3.1.1
   Dihydroxyacetone phosphate <-> Glyceraldehyde 3-phosphate  (cytosol)
   Genes: BN4220_RS04245

17. glyceraldehyde-3-phosphate dehydrogenase (NADP+) irreversible (D_GLY3PRi)
   Glyceraldehyde 3-phosphate + H2O + NADP+ -> 3-Phospho-D-glycerate + 2 H+ + NADPH  (cytosol)
   Genes: BN4220_RS19430

18. Phosphoglycerate Kinase (PGK), EC 2.7.2.3
   3-Phospho-D-glycerate + ATP <-> 3-Phospho-D-glyceroyl phosphate + ADP  (cytosol)
   Genes: BN4220_RS04250

19. Glyceraldehyde-3-Phosphate Dehydrogenase (GAPD), EC 1.2.1.12, 1.2.1.59
   Glyceraldehyde 3-phosphate + NAD+ + phosphate <-> 3-Phospho-D-glyceroyl phosphate + H+ + NADH  (cytosol)
   Genes: BN4220_RS04255

20. Phosphoglycerate Mutase (PGM), EC 5.4.2.1, 5.4.2.11, 5.4.2.12
   D-Glycerate 2-phosphate <-> 3-Phospho-D-glycerate  (cytosol)
   Genes: BN4220_RS10460 or BN4220_RS04240 or BN4220_RS07640

21. beta-D-Glucose 6-phosphate ketol-isomerase (G6PI3), EC 5.3.1.9
   beta-D-glucose 6-phosphate <-> D-Fructose 6-phosphate  (cytosol)
   Genes: BN4220_RS08150

22. Phosphofructokinase (PFK), EC 2.7.1.11
   ATP + D-Fructose 6-phosphate -> ADP + D-Fructose 1,6-bisphosphate + H+  (cytosol)
   Genes: BN4220_RS00150

23. Glucose-6-Phosphate Isomerase (PGI), EC 5.3.1.9
   D-Glucose 6-phosphate <-> D-Fructose 6-phosphate  (cytosol)
   Genes: BN4220_RS08150

24. aldose 1-epimerase (glucose), reversible (GALM1r), EC 5.1.3.3
   beta D-glucose <-> D-glucose  (cytosol)
   Genes: BN4220_RS07520

25. Hexokinase (D-Glucose:ATP) (HEX1), EC 2.7.1.1, 2.7.1.2
   ATP + D-glucose -> ADP + D-Glucose 6-phosphate + H+  (cytosol)
   Genes: BN4220_RS00180

26. glucose-1-phosphate adenylyltransferase (GLGC), EC 2.7.7.27
   ATP + D-Glucose 1-phosphate + H+ -> ADP alpha-D-glucoside(2-) + Diphosphate  (cytosol)
   Genes: BN4220_RS01595 or BN4220_RS01600

27. Phosphofructokinase (PFK_2), EC 2.7.1.11
   ATP + D-Tagatose 6-phosphate -> ADP + H+ + D-Tagatose 1,6-biphosphate  (cytosol)
   Genes: BN4220_RS00150

Genes: BN4220_RS16225, BN4220_RS03665, BN4220_RS04995, BN4220_RS17455, BN4220_RS19430, BN4220_RS04795, BN4220_RS05120, BN4220_RS02135, BN4220_RS03425, BN4220_RS08150, BN4220_RS07520, BN4220_RS04255, BN4220_RS01595, BN4220_RS01600, BN4220_RS00180, BN4220_RS17630, BN4220_RS00150, BN4220_RS04250, BN4220_RS10460, BN4220_RS04240, BN4220_RS07640, BN4220_RS07180, BN4220_RS01815, BN4220_RS04405, BN4220_RS04245